A KEGG organism pathway
Organism: Pantoea sp. PSNIH1 (Prokaryotes > Bacteria > Enterobacteria > Pantoea)
Genes are placed on KEGG's reference pathway by orthology. The organism may not use every step.

[Reaction sequence 1]
(1) ADP => dADP. dADP + Thioredoxin disulfide + H2O <=> Thioredoxin + ADP (R02017, EC 1.17.4.1). Catalysed by ribonucleoside-diphosphate reductase alpha chain: PSNIH1_01700, PSNIH1_16455; ribonucleoside-diphosphate reductase beta chain: PSNIH1_01705, PSNIH1_16460.
(2) dADP <=> dATP. ATP + dADP <=> ADP + dATP (R01137, EC 2.7.4.6). Catalysed by nucleoside-diphosphate kinase: PSNIH1_01370.
(3) New starting compound: GDP => dGDP. dGDP + Thioredoxin disulfide + H2O <=> GDP + Thioredoxin (R02019, EC 1.17.4.1). Catalysed by ribonucleoside-diphosphate reductase alpha chain: PSNIH1_01700, PSNIH1_16455; ribonucleoside-diphosphate reductase beta chain: PSNIH1_01705, PSNIH1_16460.
(4) dGDP <=> dGTP. ATP + dGDP <=> ADP + dGTP (R01857, EC 2.7.4.6). Catalysed by nucleoside-diphosphate kinase: PSNIH1_01370.
(5) New starting compound: CDP => dCDP. dCDP + Thioredoxin disulfide + H2O <=> Thioredoxin + CDP (R02024, EC 1.17.4.1). Catalysed by ribonucleoside-diphosphate reductase alpha chain: PSNIH1_01700, PSNIH1_16455; ribonucleoside-diphosphate reductase beta chain: PSNIH1_01705, PSNIH1_16460.
(6) dCDP <=> dCTP. ATP + dCDP <=> ADP + dCTP (R02326, EC 2.7.4.6). Catalysed by nucleoside-diphosphate kinase: PSNIH1_01370.
(7) New starting compound: UDP <=> dUDP. dUDP + Thioredoxin disulfide + H2O <=> Thioredoxin + UDP (R02018, EC 1.17.4.1). Catalysed by ribonucleoside-diphosphate reductase alpha chain: PSNIH1_01700, PSNIH1_16455; ribonucleoside-diphosphate reductase beta chain: PSNIH1_01705, PSNIH1_16460.
(8) dUDP <=> dUTP. ATP + dUDP <=> ADP + dUTP (R02331, EC 2.7.4.6). Catalysed by nucleoside-diphosphate kinase: PSNIH1_01370.

[Reaction sequence 2]
(1) UDP <=> dUDP. Reaction R02018 (PSNIH1_01700, PSNIH1_16455, PSNIH1_01705, PSNIH1_16460), as in step 7 of reaction sequence 1.
(2) dUDP <=> dUTP. Reaction R02331 (PSNIH1_01370), as in step 8 of reaction sequence 1.
(3) dUTP => dUMP. dUTP + H2O <=> dUMP + Diphosphate (R02100, EC 3.6.1.23). Catalysed by dUTP diphosphatase: PSNIH1_05490.
(4) dUMP => dTMP. dUMP + 5,10-Methylenetetrahydrofolate <=> Dihydrofolate + dTMP (R02101, EC 2.1.1.45). Catalysed by thymidylate synthase: PSNIH1_02265.
(5) dTMP => dTDP. ATP + dTMP <=> ADP + dTDP (R02094, EC 2.7.4.9). Catalysed by dTMP kinase: PSNIH1_11935.
(6) dTDP <=> dTTP. ATP + dTDP <=> ADP + dTTP (R02093, EC 2.7.4.6). Catalysed by nucleoside-diphosphate kinase: PSNIH1_01370.

[Reaction sequence 3]
(1) IMP => Xanthosine 5'-phosphate. IMP + NAD+ + H2O <=> Xanthosine 5'-phosphate + NADH + H+ (R01130, EC 1.1.1.205). Catalysed by IMP dehydrogenase: PSNIH1_01305.
(2) Xanthosine 5'-phosphate => GMP. ATP + Xanthosine 5'-phosphate + Ammonia <=> AMP + Diphosphate + GMP (R01230, EC 6.3.5.2). Catalysed by GMP synthase (glutamine-hydrolysing): guaA (PSNIH1_01300), PSNIH1_12180. Alternatively: ATP + Xanthosine 5'-phosphate + L-Glutamine + H2O <=> AMP + Diphosphate + GMP + L-Glutamate (R01231, EC 6.3.5.2). Catalysed by GMP synthase (glutamine-hydrolysing): guaA, PSNIH1_12180.
(3) GMP <=> GDP. ATP + GMP <=> ADP + GDP (R00332, EC 2.7.4.8). Catalysed by guanylate kinase: PSNIH1_05545.
(4) GDP <=> GTP. ATP + GDP <=> ADP + GTP (R00330, EC 2.7.4.6). Catalysed by nucleoside-diphosphate kinase: PSNIH1_01370.

[Reaction sequence 4]
(1) UMP <=> UDP. ATP + UMP <=> ADP + UDP (R00158, EC 2.7.4.22). Catalysed by uridylate kinase: PSNIH1_08710.
(2) UDP <=> UTP. ATP + UDP <=> ADP + UTP (R00156, EC 2.7.4.6). Catalysed by nucleoside-diphosphate kinase: PSNIH1_01370.
(3) UTP => CTP. ATP + UTP + Ammonia <=> ADP + Orthophosphate + CTP (R00571, EC 6.3.4.2). Catalysed by CTP synthase: pyrG (PSNIH1_02065). Alternatively: ATP + UTP + L-Glutamine + H2O <=> ADP + Orthophosphate + CTP + L-Glutamate (R00573, EC 6.3.4.2). Catalysed by CTP synthase: pyrG.
(4) CTP <=> CDP. ATP + CDP <=> ADP + CTP (R00570, EC 2.7.4.6). Catalysed by nucleoside-diphosphate kinase: PSNIH1_01370.

[Reaction sequence 5 (genes listed for only part of it)]
(1) AMP => IMP. Reaction R00181. No gene is listed for this step.
(2) IMP => Inosine. IMP + H2O <=> Inosine + Orthophosphate (R01126, EC 3.1.3.5). Catalysed by 5'-nucleotidase: PSNIH1_10200; 5'/3'-nucleotidase: surE (PSNIH1_01980); 5'-nucleotidase / UDP-sugar diphosphatase: ushA (PSNIH1_09795).
(3) From the substrate of step 1: AMP => Adenosine. AMP + H2O <=> Adenosine + Orthophosphate (R00183, EC 3.1.3.5). Catalysed by 5'-nucleotidase: PSNIH1_10200; 5'/3'-nucleotidase: surE; 5'-nucleotidase / UDP-sugar diphosphatase: ushA.
(4) Adenosine => Inosine. Adenosine + H2O <=> Inosine + Ammonia (R01560, EC 3.5.4.4). Catalysed by adenosine deaminase: PSNIH1_12885; purine-nucleoside/S-methyl-5'-thioadenosine phosphorylase / adenosine deaminase: PSNIH1_01790, PSNIH1_03610.
(5) Inosine <=> Hypoxanthine. Inosine + Orthophosphate <=> Hypoxanthine + alpha-D-Ribose 1-phosphate (R01863, EC 2.4.2.1). Catalysed by purine-nucleoside phosphorylase: deoD (PSNIH1_02795); purine-nucleoside/S-methyl-5'-thioadenosine phosphorylase / adenosine deaminase: PSNIH1_01790, PSNIH1_03610; purine/pyrimidine-nucleoside phosphorylase: PSNIH1_09345.
(6) Hypoxanthine => Xanthine. Hypoxanthine + NAD+ + H2O <=> Xanthine + NADH + H+ (R01768, EC 1.17.1.4). Catalysed by xanthine dehydrogenase YagR molybdenum-binding subunit: PSNIH1_p00840; xanthine dehydrogenase YagS FAD-binding subunit: PSNIH1_p00845; xanthine dehydrogenase YagT iron-sulfur-binding subunit: PSNIH1_p00850.
(7) Xanthine => Urate. Xanthine + NAD+ + H2O <=> Urate + NADH + H+ (R02103, EC 1.17.1.4). Catalysed by xanthine dehydrogenase YagR molybdenum-binding subunit: PSNIH1_p00840; xanthine dehydrogenase YagS FAD-binding subunit: PSNIH1_p00845; xanthine dehydrogenase YagT iron-sulfur-binding subunit: PSNIH1_p00850.

[Reaction sequence 6]
(1) IMP => N6-(1,2-Dicarboxyethyl)-AMP. GTP + IMP + L-Aspartate <=> GDP + Orthophosphate + N6-(1,2-Dicarboxyethyl)-AMP (R01135, EC 6.3.4.4). Catalysed by adenylosuccinate synthase: PSNIH1_03935.
(2) N6-(1,2-Dicarboxyethyl)-AMP => AMP. N6-(1,2-Dicarboxyethyl)-AMP <=> Fumarate + AMP (R01083, EC 4.3.2.2). Catalysed by adenylosuccinate lyase: PSNIH1_12055.
(3) AMP <=> ADP. ATP + AMP <=> 2 ADP (R00127, EC 2.7.4.3). Catalysed by adenylate kinase: adk (PSNIH1_09775).
(4) ADP <=> ATP. ATP + NDP <=> ADP + Nucleoside triphosphate (R00331, EC 2.7.4.6). Catalysed by nucleoside-diphosphate kinase: PSNIH1_01370.

[Reaction sequence 7 (genes listed for only part of it)]
(1) GMP => Guanosine. GMP + H2O <=> Guanosine + Orthophosphate (R01227, EC 3.1.3.5). Catalysed by 5'-nucleotidase: PSNIH1_10200; 5'/3'-nucleotidase: surE; 5'-nucleotidase / UDP-sugar diphosphatase: ushA.
(2) Guanosine <=> Guanine. Guanosine + Orthophosphate <=> Guanine + alpha-D-Ribose 1-phosphate (R02147, EC 2.4.2.1). Catalysed by purine-nucleoside phosphorylase: deoD; purine-nucleoside/S-methyl-5'-thioadenosine phosphorylase / adenosine deaminase: PSNIH1_01790, PSNIH1_03610; purine/pyrimidine-nucleoside phosphorylase: PSNIH1_09345.
(3) Guanine => Xanthine. Reaction R01676. No gene is listed for this step.
(4) Xanthine => Urate. Reaction R02103 (PSNIH1_p00840, PSNIH1_p00845, PSNIH1_p00850), as in step 7 of reaction sequence 5.

[Further reactions]
AMP => Adenine. AMP + H2O <=> Adenine + D-Ribose 5-phosphate (R00182, EC 3.2.2.4). Catalysed by AMP nucleosidase: PSNIH1_15630; pyrimidine/purine-5'-nucleotide nucleosidase: PSNIH1_02150.
Adenine <=> AMP. AMP + Diphosphate <=> Adenine + 5-Phospho-alpha-D-ribose 1-diphosphate (R00190, EC 2.4.2.7). Catalysed by adenine phosphoribosyltransferase: PSNIH1_09740.
Hypoxanthine => IMP. IMP + Diphosphate <=> Hypoxanthine + 5-Phospho-alpha-D-ribose 1-diphosphate (R01132, EC 2.4.2.8). Catalysed by hypoxanthine phosphoribosyltransferase: PSNIH1_08550.
GMP => IMP. IMP + Ammonia + NADP+ <=> GMP + NADPH + H+ (R01134, EC 1.7.1.7). Catalysed by GMP reductase: PSNIH1_08460.
dGTP => Deoxyguanosine. dGTP + H2O <=> Deoxyguanosine + Triphosphate (R01856, EC 3.1.5.1). Catalysed by dGTPase: PSNIH1_08665.
dGMP => Deoxyguanosine. dGMP + H2O <=> Deoxyguanosine + Orthophosphate (R01968, EC 3.1.3.5, 3.1.3.89). Catalysed by 5'-nucleotidase: PSNIH1_10200; 5'/3'-nucleotidase: surE; 5'-deoxynucleotidase: PSNIH1_00045; 5'-nucleotidase / UDP-sugar diphosphatase: ushA.
Deoxyguanosine <=> Guanine. Deoxyguanosine + Orthophosphate <=> Guanine + 2-Deoxy-D-ribose 1-phosphate (R01969, EC 2.4.2.1). Catalysed by purine-nucleoside phosphorylase: deoD.
Guanine => GMP. GMP + Diphosphate <=> Guanine + 5-Phospho-alpha-D-ribose 1-diphosphate (R01229, EC 2.4.2.22, 2.4.2.8). Catalysed by hypoxanthine phosphoribosyltransferase: PSNIH1_08550; xanthine phosphoribosyltransferase: PSNIH1_09085.
dGMP <=> dGDP. ATP + dGMP <=> ADP + dGDP (R02090, EC 2.7.4.8). Catalysed by guanylate kinase: PSNIH1_05545.
CMP => Cytosine. CMP + H2O <=> Cytosine + D-Ribose 5-phosphate (R00510, EC 3.2.2.10). Catalysed by pyrimidine/purine-5'-nucleotide nucleosidase: PSNIH1_02150.
Uracil => UMP. UMP + Diphosphate <=> Uracil + 5-Phospho-alpha-D-ribose 1-diphosphate (R00966, EC 2.4.2.9). Catalysed by uracil phosphoribosyltransferase: upp (PSNIH1_01225).
UMP => Uridine. UMP + H2O <=> Uridine + Orthophosphate (R00963, EC 3.1.3.5, 3.1.3.-). Catalysed by 5'-nucleotidase: PSNIH1_10200; 5'/3'-nucleotidase: surE; pyrimidine 5'-nucleotidase: PSNIH1_08045; 5'-nucleotidase / UDP-sugar diphosphatase: ushA.
Uridine => UMP. ATP + Uridine <=> ADP + UMP (R00964, EC 2.7.1.48). Catalysed by uridine kinase: PSNIH1_16020.
UMP => Uracil. UMP + H2O <=> Uracil + D-Ribose 5-phosphate (R12955, EC 3.2.2.10). Catalysed by pyrimidine/purine-5'-nucleotide nucleosidase: PSNIH1_02150.
Uridine => UMP. GTP + Uridine <=> GDP + UMP (R00968, EC 2.7.1.48). Catalysed by uridine kinase: PSNIH1_16020.
Uridine <=> Uracil. Uridine + Orthophosphate <=> Uracil + alpha-D-Ribose 1-phosphate (R01876, EC 2.4.2.2, 2.4.2.3). Catalysed by uridine phosphorylase: PSNIH1_06480; purine/pyrimidine-nucleoside phosphorylase: PSNIH1_09345.
CMP => Cytidine. CMP + H2O <=> Cytidine + Orthophosphate (R00511, EC 3.1.3.5, 3.1.3.-). Catalysed by 5'-nucleotidase: PSNIH1_10200; 5'/3'-nucleotidase: surE; pyrimidine 5'-nucleotidase: PSNIH1_08045; 5'-nucleotidase / UDP-sugar diphosphatase: ushA.
Cytidine => CMP. ATP + Cytidine <=> ADP + CMP (R00513, EC 2.7.1.48). Catalysed by uridine kinase: PSNIH1_16020.
CMP <=> CDP. ATP + CMP <=> ADP + CDP (R00512, EC 2.7.4.25). Catalysed by CMP/dCMP kinase: PSNIH1_11185.
Cytidine => CMP. GTP + Cytidine <=> GDP + CMP (R00517, EC 2.7.1.48). Catalysed by uridine kinase: PSNIH1_16020.
Cytidine => Uridine. Cytidine + H2O <=> Uridine + Ammonia (R01878, EC 3.5.4.5). Catalysed by cytidine deaminase: PSNIH1_16145.
Cytidine <=> Cytosine. Cytidine + Orthophosphate <=> Cytosine + alpha-D-Ribose 1-phosphate (R02296, EC 2.4.2.2). Catalysed by purine/pyrimidine-nucleoside phosphorylase: PSNIH1_09345.
dUMP => dUDP. ATP + dUMP <=> ADP + dUDP (R02098, EC 2.7.4.9). Catalysed by dTMP kinase: PSNIH1_11935.
dUMP => Deoxyuridine. dUMP + H2O <=> Deoxyuridine + Orthophosphate (R02102, EC 3.1.3.5, 3.1.3.89, 3.1.3.-). Catalysed by 5'-nucleotidase: PSNIH1_10200; 5'/3'-nucleotidase: surE; 5'-deoxynucleotidase: PSNIH1_00045; pyrimidine 5'-nucleotidase: PSNIH1_08045; 5'-nucleotidase / UDP-sugar diphosphatase: ushA.
Deoxyuridine => dUMP. ATP + Deoxyuridine <=> ADP + dUMP (R02099, EC 2.7.1.21). Catalysed by thymidine kinase: PSNIH1_14195.
dCMP => Deoxycytidine. dCMP + H2O <=> Deoxycytidine + Orthophosphate (R01664, EC 3.1.3.5, 3.1.3.89, 3.1.3.-). Catalysed by 5'-nucleotidase: PSNIH1_10200; 5'/3'-nucleotidase: surE; 5'-deoxynucleotidase: PSNIH1_00045; pyrimidine 5'-nucleotidase: PSNIH1_08045; 5'-nucleotidase / UDP-sugar diphosphatase: ushA.
dCMP <=> dCDP. ATP + dCMP <=> ADP + dCDP (R01665, EC 2.7.4.25). Catalysed by CMP/dCMP kinase: PSNIH1_11185.
Deoxycytidine => Deoxyuridine. Deoxycytidine + H2O <=> Deoxyuridine + Ammonia (R02485, EC 3.5.4.5). Catalysed by cytidine deaminase: PSNIH1_16145.
dCTP => dUTP. dCTP + H2O <=> dUTP + Ammonia (R02325, EC 3.5.4.13). Catalysed by dCTP deaminase: PSNIH1_16015.
dTMP => Thymidine. dTMP + H2O <=> Thymidine + Orthophosphate (R01569, EC 3.1.3.5, 3.1.3.89, 3.1.3.-). Catalysed by 5'-nucleotidase: PSNIH1_10200; 5'/3'-nucleotidase: surE; 5'-deoxynucleotidase: PSNIH1_00045; pyrimidine 5'-nucleotidase: PSNIH1_08045; 5'-nucleotidase / UDP-sugar diphosphatase: ushA.
Thymidine => dTMP. ATP + Thymidine <=> ADP + dTMP (R01567, EC 2.7.1.21). Catalysed by thymidine kinase: PSNIH1_14195.
dTMP => Thymine. dTMP + H2O <=> Thymine + 2-Deoxy-D-ribose 1-phosphate (R12956, EC 3.2.2.10). Catalysed by pyrimidine/purine-5'-nucleotide nucleosidase: PSNIH1_02150.
Thymidine <=> Thymine. Thymidine + Orthophosphate <=> Thymine + 2-Deoxy-D-ribose 1-phosphate (R01570, EC 2.4.2.2, 2.4.2.4). Catalysed by thymidine phosphorylase: PSNIH1_02805; purine/pyrimidine-nucleoside phosphorylase: PSNIH1_09345.
dTTP => dTMP. dTTP + H2O <=> dTMP + Diphosphate (R11323, EC 3.6.1.9, 3.6.1.-). Catalysed by nucleoside triphosphate diphosphatase: mazG (PSNIH1_02070); nucleoside triphosphate pyrophosphatase: PSNIH1_04090.
Inosine <=> IMP. ATP + Inosine <=> ADP + IMP (R01131, EC 2.7.1.73). Catalysed by inosine kinase: PSNIH1_09785.
Adenosine <=> Adenine. Adenosine + Orthophosphate <=> Adenine + alpha-D-Ribose 1-phosphate (R01561, EC 2.4.2.1). Catalysed by purine-nucleoside phosphorylase: deoD; purine-nucleoside/S-methyl-5'-thioadenosine phosphorylase / adenosine deaminase: PSNIH1_01790, PSNIH1_03610; purine/pyrimidine-nucleoside phosphorylase: PSNIH1_09345.
Xanthine => Xanthosine 5'-phosphate. Xanthosine 5'-phosphate + Diphosphate <=> Xanthine + 5-Phospho-alpha-D-ribose 1-diphosphate (R02142, EC 2.4.2.22, 2.4.2.8). Catalysed by hypoxanthine phosphoribosyltransferase: PSNIH1_08550; xanthine phosphoribosyltransferase: PSNIH1_09085.
Xanthosine 5'-phosphate => Xanthosine. Xanthosine 5'-phosphate + H2O <=> Xanthosine + Orthophosphate (R02719, EC 3.1.3.5). Catalysed by 5'-nucleotidase: PSNIH1_10200; 5'/3'-nucleotidase: surE; 5'-nucleotidase / UDP-sugar diphosphatase: ushA.
Xanthosine <=> Xanthine. Xanthosine + Orthophosphate <=> Xanthine + alpha-D-Ribose 1-phosphate (R02297, EC 2.4.2.1). Catalysed by purine-nucleoside phosphorylase: deoD; purine/pyrimidine-nucleoside phosphorylase: PSNIH1_09345.
ATP => AMP. ATP + H2O <=> AMP + Diphosphate (R00087, EC 3.6.1.9). Catalysed by nucleoside triphosphate diphosphatase: mazG.
ATP => dATP. ATP + Formate <=> dATP + CO2 + H2O (R11634, EC 1.1.98.6). Catalysed by ribonucleoside-triphosphate reductase (formate): PSNIH1_07725.
GTP => GMP. GTP + H2O <=> GMP + Diphosphate (R00426, EC 3.6.1.9). Catalysed by nucleoside triphosphate diphosphatase: mazG.
GTP => dGTP. GTP + Formate <=> dGTP + CO2 + H2O (R11633, EC 1.1.98.6). Catalysed by ribonucleoside-triphosphate reductase (formate): PSNIH1_07725.
UTP => UMP. UTP + H2O <=> UMP + Diphosphate (R00662, EC 3.6.1.9, 3.6.1.-). Catalysed by nucleoside triphosphate diphosphatase: mazG; nucleoside triphosphate pyrophosphatase: PSNIH1_04090; UTP pyrophosphatase: PSNIH1_03640.
UTP => dUTP. UTP + Formate <=> dUTP + CO2 + H2O (R11635, EC 1.1.98.6). Catalysed by ribonucleoside-triphosphate reductase (formate): PSNIH1_07725.
CTP => CMP. CTP + H2O <=> CMP + Diphosphate (R00515, EC 3.6.1.9, 3.6.1.-). Catalysed by nucleoside triphosphate diphosphatase: mazG; nucleoside triphosphate pyrophosphatase: PSNIH1_04090.
CTP => dCTP. CTP + Formate <=> dCTP + CO2 + H2O (R11636, EC 1.1.98.6). Catalysed by ribonucleoside-triphosphate reductase (formate): PSNIH1_07725.
Guanosine <=> GMP. ATP + Guanosine <=> ADP + GMP (R01228, EC 2.7.1.73). Catalysed by inosine kinase: PSNIH1_09785.
XTP => Xanthosine 5'-phosphate. XTP + H2O <=> Xanthosine 5'-phosphate + Diphosphate (R02720, EC 3.6.1.66). Catalysed by XTP/dITP diphosphohydrolase: PSNIH1_02630, PSNIH1_p00595.
dIDP <=> dITP. ATP + dIDP <=> ADP + dITP (R03530, EC 2.7.4.6). Catalysed by nucleoside-diphosphate kinase: PSNIH1_01370.
dITP => 2'-Deoxyinosine 5'-phosphate. dITP + H2O <=> 2'-Deoxyinosine 5'-phosphate + Diphosphate (R03531, EC 3.6.1.66). Catalysed by XTP/dITP diphosphohydrolase: PSNIH1_02630, PSNIH1_p00595.
2'-Deoxyinosine 5'-phosphate => Deoxyinosine. 2'-Deoxyinosine 5'-phosphate + H2O <=> Deoxyinosine + Orthophosphate (R12958, EC 3.1.3.5, 3.1.3.89). Catalysed by 5'-nucleotidase: PSNIH1_10200; 5'/3'-nucleotidase: surE; 5'-deoxynucleotidase: PSNIH1_00045; 5'-nucleotidase / UDP-sugar diphosphatase: ushA.
Deoxyinosine <=> Hypoxanthine. Deoxyinosine + Orthophosphate <=> Hypoxanthine + 2-Deoxy-D-ribose 1-phosphate (R02748, EC 2.4.2.1). Catalysed by purine-nucleoside phosphorylase: deoD.
XTP => XDP. XTP + H2O <=> XDP + Orthophosphate (R12589, EC 3.6.1.73). Catalysed by inosine/xanthosine triphosphatase: yjjX (PSNIH1_08090).
ITP => IDP. ITP + H2O <=> IDP + Orthophosphate (R00719, EC 3.6.1.73). Catalysed by inosine/xanthosine triphosphatase: yjjX.
IDP <=> ITP. ATP + IDP <=> ADP + ITP (R00722, EC 2.7.4.6). Catalysed by nucleoside-diphosphate kinase: PSNIH1_01370.
dAMP <=> dADP. ATP + dAMP <=> ADP + dADP (R01547, EC 2.7.4.3). Catalysed by adenylate kinase: adk.
dAMP => Deoxyadenosine. dAMP + H2O <=> Deoxyadenosine + Orthophosphate (R02088, EC 3.1.3.5, 3.1.3.89). Catalysed by 5'-nucleotidase: PSNIH1_10200; 5'/3'-nucleotidase: surE; 5'-deoxynucleotidase: PSNIH1_00045; 5'-nucleotidase / UDP-sugar diphosphatase: ushA.
Deoxyadenosine => Deoxyinosine. Deoxyadenosine + H2O <=> Deoxyinosine + Ammonia (R02556, EC 3.5.4.4). Catalysed by adenosine deaminase: PSNIH1_12885.
Deoxyadenosine <=> Adenine. Deoxyadenosine + Orthophosphate <=> Adenine + 2-Deoxy-D-ribose 1-phosphate (R02557, EC 2.4.2.1). Catalysed by purine-nucleoside phosphorylase: deoD.

This pathway is Nucleotide metabolism - Pantoea sp. PSNIH1.
KEGG pathway pant01232
Class: Pathway map

[Modules complete in this genome]
Adenine ribonucleotide biosynthesis, IMP => ADP,ATP (M00049)
Guanine ribonucleotide biosynthesis, IMP => GDP,GTP (M00050)
Pyrimidine ribonucleotide biosynthesis, UMP => UDP/UTP,CDP/CTP (M00052)
Deoxyribonucleotide biosynthesis, ADP/GDP/CDP/UDP => dATP/dGTP/dCTP/dUTP (M00053)
Pyrimidine deoxyribonucleotide biosynthesis, UDP => dTTP (M00938)
Adenine ribonucleotide degradation, AMP => Urate (M00958)
